One subsystem of GCF_009874205.1 (pascalaldo/bigg_models_data), a genome-scale metabolic model of an organism or community that the file does not name: 17 reactions and 21 genes.
The model file names no subsystems; reactions are grouped by the subsystem or pathway that their identifiers have in BiGG, VMH, KEGG or MetaCyc, so a group may be only a fragment of its pathway.

- 2 D-Alanine + ATP <=> ADP + D-Alanyl-D-alanine + H+ + Phosphate in the cytosol. D-alanine-D-alanine ligase (reversible) (EC 6.3.2.4), encoded by CLOINNGCF_009874205_02550 or CLOINNGCF_009874205_21710.
- D-Alanyl-D-alanine + ATP + UDP-N-acetylmuramoyl-L-alanyl-D-gamma-glutamyl-meso-2,6-diaminopimelate => ADP + H+ + Phosphate + UDP-N-acetylmuramoyl-L-alanyl-D-glutamyl-meso-2,6-diaminopimeloyl-D-alanyl-D-alanine in the cytosol. UDP-N-acetylmuramoyl-L-alanyl-D-glutamyl-meso-2,6-diaminopimeloyl-D-alanyl-D-alanine synthetase (EC 6.3.2.10), encoded by CLOINNGCF_009874205_02545 or CLOINNGCF_009874205_06060.
- Undecaprenyl phosphate + UDP-N-acetylmuramoyl-L-alanyl-D-glutamyl-meso-2,6-diaminopimeloyl-D-alanyl-D-alanine => Undecaprenyl-diphospho-N-acetylmuramoyl-L-alanyl-D-glutamyl-meso-2,6-diaminopimeloyl-D-alanyl-D-alanine + UMP in the cytosol. Phospho-N-acetylmuramoyl-pentapeptide-transferase (meso-2,6-diaminopimelate) (EC 2.7.8.13), encoded by CLOINNGCF_009874205_11700.
- UDP-N-acetyl-D-glucosamine + Undecaprenyl-diphospho-N-acetylmuramoyl-L-alanyl-D-glutamyl-meso-2,6-diaminopimeloyl-D-alanyl-D-alanine => H+ + Undecaprenyl-diphospho-N-acetylmuramoyl-(N-acetylglucosamine)-L-ala-D-glu-meso-2,6-diaminopimeloyl-D-ala-D-ala + UDP in the cytosol. UDP-N-acetylglucosamine-N-acetylmuramyl-(pentapeptide)pyrophosphoryl-undecaprenol N-acetylglucosamine transferase (EC 2.4.1.227), encoded by CLOINNGCF_009874205_08900.
- Acetyl-CoA + D-Glucosamine 1-phosphate => N-Acetyl-D-glucosamine 1-phosphate + CoA + H+ in the cytosol. Glucosamine-1-phosphate N-acetyltransferase (EC 2.3.1.157, 2.3.1.4), encoded by CLOINNGCF_009874205_13590 or CLOINNGCF_009874205_19485.
- N-Acetyl-D-glucosamine 1-phosphate + H+ + UTP => Diphosphate + UDP-N-acetyl-D-glucosamine in the cytosol. UDP-N-acetylglucosamine diphosphorylase (EC 2.7.7.23), encoded by CLOINNGCF_009874205_13590 or CLOINNGCF_009874205_19485.
- Phosphoenolpyruvate + UDP-N-acetyl-D-glucosamine => Phosphate + UDP-N-acetyl-3-O-(1-carboxyvinyl)-D-glucosamine in the cytosol. UDP-N-acetylglucosamine 1-carboxyvinyltransferase (EC 2.5.1.7), encoded by CLOINNGCF_009874205_17330.
- H+ + NADPH + UDP-N-acetyl-3-O-(1-carboxyvinyl)-D-glucosamine => NADP+ + UDP-N-acetylmuramate in the cytosol. UDP-N-acetylenolpyruvoylglucosamine reductase (EC 1.3.1.98), encoded by CLOINNGCF_009874205_08895 or CLOINNGCF_009874205_21920.
- L-Alanine + ATP + UDP-N-acetylmuramate => ADP + H+ + Phosphate + UDP-N-acetylmuramoyl-L-alanine in the cytosol. UDP-N-acetylmuramoyl-L-alanine synthetase (EC 6.3.2.8), encoded by CLOINNGCF_009874205_05125.
- ATP + D-Glutamate + UDP-N-acetylmuramoyl-L-alanine => ADP + H+ + Phosphate + UDP-N-acetylmuramoyl-L-alanyl-D-glutamate in the cytosol. UDP-N-acetylmuramoyl-L-alanyl-D-glutamate synthetase (EC 6.3.2.9), encoded by CLOINNGCF_009874205_11695.
- Meso-2,6-Diaminoheptanedioate + ATP + UDP-N-acetylmuramoyl-L-alanyl-D-glutamate => ADP + H+ + Phosphate + UDP-N-acetylmuramoyl-L-alanyl-D-gamma-glutamyl-meso-2,6-diaminopimelate in the cytosol. UDP-N-acetylmuramoyl-L-alanyl-D-glutamyl-meso-2,6-diaminopimelate synthetase (EC 6.3.2.13), encoded by CLOINNGCF_009874205_00090.
- D-Glucose 1-phosphate + H+ + UTP => Diphosphate + UDPglucose in the cytosol. UTP-glucose-1-phosphate uridylyltransferase (irreversible) (EC 2.7.7.64, 2.7.7.9), encoded by CLOINNGCF_009874205_19485.
- D-Fructose 6-phosphate + L-Glutamine => D-Glucosamine 6-phosphate + L-Glutamate in the cytosol. Glutamine-fructose-6-phosphate transaminase (EC 2.6.1.16), encoded by CLOINNGCF_009874205_01530 or CLOINNGCF_009874205_09320 or CLOINNGCF_009874205_17800.
- D-Glucosamine 1-phosphate <=> D-Glucosamine 6-phosphate in the cytosol. Phosphoglucosamine mutase (EC 5.4.2.10), encoded by CLOINNGCF_009874205_21070.
- D-Glutamate <=> L-Glutamate in the cytosol. Glutamate racemase (EC 5.1.1.3), encoded by CLOINNGCF_009874205_14485.
- H2O + 1D-myo-Inositol 1-phosphate => Myo-Inositol + Phosphate in the cytosol. Myo-inositol 1-phosphatase (EC 3.1.3.25), encoded by CLOINNGCF_009874205_08610.
- H2O + Undecaprenyl diphosphate => H+ + Phosphate + Undecaprenyl phosphate in the cytosol. Undecaprenyl-diphosphatase, encoded by CLOINNGCF_009874205_11690.

Genes: CLOINNGCF_009874205_02550, CLOINNGCF_009874205_21710, CLOINNGCF_009874205_13590, CLOINNGCF_009874205_19485, CLOINNGCF_009874205_01530, CLOINNGCF_009874205_09320, CLOINNGCF_009874205_17800, CLOINNGCF_009874205_14485, CLOINNGCF_009874205_08610, CLOINNGCF_009874205_11700, CLOINNGCF_009874205_21070, CLOINNGCF_009874205_00090, CLOINNGCF_009874205_17330, CLOINNGCF_009874205_08900, CLOINNGCF_009874205_11695, CLOINNGCF_009874205_05125, CLOINNGCF_009874205_08895, CLOINNGCF_009874205_21920, CLOINNGCF_009874205_11690, CLOINNGCF_009874205_02545, CLOINNGCF_009874205_06060

Subsystem: Cell Envelope Biosynthesis